Cardiolipin Biosynthesis CL(18:2(9Z,12Z)/22:6(4Z,7Z,10Z,13Z,16Z,19Z)/18:2(9Z,12Z)/18:4(6Z,9Z,12Z,15Z)) (SMP0255797, PW257568)

Organism: Homo sapiens
Category: Metabolic

Description
Cardiolipin (CL) is an important component of the inner mitochondrial membrane where it constitutes about 20% of the total lipid composition. It is essential for the optimal function of numerous enzymes that are involved in mitochondrial energy metabolism (Wikipedia). Cardiolipin biosynthesis occurs mainly in the mitochondria, but there also exists an alternative synthesis route for CDP-diacylglycerol that takes place in the endoplasmic reticulum. This second route may supplement this pathway. All membrane-localized enzymes are coloured dark green in the image. First, dihydroxyacetone phosphate (or glycerone phosphate) from glycolysis is used by the cytosolic enzyme glycerol-3-phosphate dehydrogenase [NAD(+)] to synthesize sn-glycerol 3-phosphate. Second, the mitochondrial outer membrane enzyme glycerol-3-phosphate acyltransferase esterifies an acyl-group to the sn-1 position of sn-glycerol 3-phosphate to form 1-acyl-sn-glycerol 3-phosphate (lysophosphatidic acid or LPA). Third, the enzyme 1-acyl-sn-glycerol-3-phosphate acyltransferase converts LPA into phosphatidic acid (PA or 1,2-diacyl-sn-glycerol 3-phosphate) by esterifying an acyl-group to the sn-2 position of the glycerol backbone. PA is then transferred to the inner mitochondrial membrane to continue cardiolipin synthesis. Fourth, magnesium-dependent phosphatidate cytidylyltransferase catalyzes the conversion of PA into CDP-diacylglycerol. Fifth, CDP-diacylglycerol--glycerol-3-phosphate 3-phosphatidyltransferase synthesizes phosphatidylglycerophosphate (PGP). Sixth, phosphatidylglycerophosphatase and protein-tyrosine phosphatase dephosphorylates PGP to form phosphatidylglycerol (PG). Last, cardiolipin synthase catalyzes the synthesis of cardiolipin by transferring a phosphatidyl group from a second CDP-diacylglycerol to PG. It requires a divalent metal cation cofactor.

Proteins
Glycerol-3-phosphate dehydrogenase [NAD(+)], cytoplasmic (GPD1, P21695); 1-Acyl-sn-glycerol-3-phosphate acyltransferase epsilon (AGPAT5, Q9NUQ2); Phosphatidate cytidylyltransferase 2 (CDS2, O95674); CDP-diacylglycerol--glycerol-3-phosphate 3-phosphatidyltransferase, mitochondrial (PGS1, Q32NB8); Phosphatidylglycerophosphatase and protein-tyrosine phosphatase 1 (PTPMT1, Q8WUK0); Cardiolipin synthase (CRLS1, Q9UJA2); Glycerol-3-phosphate acyltransferase

Genes in the diagram
GPAM

Metabolites
CDP-DG(18:2(9Z,12Z)/22:6(4Z,7Z,10Z,13Z,16Z,19Z)); Coenzyme A; Cytidine monophosphate; Cytidine triphosphate; Dihydroxyacetone phosphate; Docosahexaenoyl-CoA; Glycerol 3-phosphate; Hydrogen Ion; Linoleoyl-CoA; LysoPA(18:2(9Z,12Z)/0:0); NAD; NADH; PA(18:2(9Z,12Z)/22:6(4Z,7Z,10Z,13Z,16Z,19Z)); PG(16:0/16:0); PGP(18:2(9Z,12Z)/22:6(4Z,7Z,10Z,13Z,16Z,19Z)); Phosphate; Pyrophosphate; Water

Reactions among these elements
1. Dihydroxyacetone phosphate + NADH => Glycerol 3-phosphate + NAD; enzyme: Glycerol-3-phosphate dehydrogenase [NAD(+)], cytoplasmic (GPD1)
2. Linoleoyl-CoA + Glycerol 3-phosphate => Coenzyme A + LysoPA(18:2(9Z,12Z)/0:0); enzyme: Glycerol-3-phosphate acyltransferase (GPAM), glycerol-3-phosphate acyltransferase
3. LysoPA(18:2(9Z,12Z)/0:0) + Docosahexaenoyl-CoA => PA(18:2(9Z,12Z)/22:6(4Z,7Z,10Z,13Z,16Z,19Z)) + Coenzyme A; enzyme: 1-Acyl-sn-glycerol-3-phosphate acyltransferase epsilon (AGPAT5)
4. Cytidine triphosphate + PA(18:2(9Z,12Z)/22:6(4Z,7Z,10Z,13Z,16Z,19Z)) => Pyrophosphate + CDP-DG(18:2(9Z,12Z)/22:6(4Z,7Z,10Z,13Z,16Z,19Z)); enzyme: Phosphatidate cytidylyltransferase 2 (CDS2)
5. CDP-DG(18:2(9Z,12Z)/22:6(4Z,7Z,10Z,13Z,16Z,19Z)) + Glycerol 3-phosphate => PGP(18:2(9Z,12Z)/22:6(4Z,7Z,10Z,13Z,16Z,19Z)) + Cytidine monophosphate; enzyme: CDP-diacylglycerol--glycerol-3-phosphate 3-phosphatidyltransferase, mitochondrial (PGS1)

References
PMID 16678169, PMID 21173190, PMID 22409430, PMID 18238778, PMID 16460752, PMID 24549054, PMID 7772607, PMID 14702039, PMID 17974005